Bisphenol degradation in Actinobacillus succinogenes (strain ATCC 55618 / 130Z)
Subsystem of Path2Models BMID000000140364, a genome-scale metabolic model of Actinobacillus succinogenes (strain ATCC 55618 / 130Z). It holds 1 reaction and 1 gene.
The model assigns no subsystems; reactions are grouped by the KEGG pathway of their KEGG reaction, so a group may be only a fragment of its pathway. Arrows are two-way because the pipeline did not curate directions.

- H(+) + NADH(2-) + 4'-hydroxyacetophenone <=> 4-(1-hydroxyethyl)phenol + NAD(+) in the intracellular. R06891 (EC 1.1.1.-), encoded by Asuc_1136.